One subsystem of AGORA 1.03 Prevotella conceptionensis 9403948, a genome-scale metabolic model of Prevotella conceptionensis 9403948: 100 reactions and 12 genes.

1. 1-tetradecanoyl-sn-glycerol 3-phosphate O-acyltransferase (n-C12:0), EC 2.3.1.51
   1-acyl-sn-glycerol 3-phosphate(2-) + Dodecanoyl-ACP (n-C12:0ACP) → acyl carrier protein + 1,2-didodecanoyl-sn-glycerol 3-phosphate  (cytosol)
   Genes: g.25401.CDS.926

2. 2-methylbutanoyl-CoA[acyl-carrier-protein] transferase
   2-methylbutanoyl-CoA(4-) + acyl carrier protein ⇌ 2-methylbutanoyl-ACP,2-methylbutyryl-ACP + Coenzyme A  (cytosol)
   Genes: g.25401.CDS.2421

3. 14-methyl-hexa-decanoyl-ACP[acyl-carrier-protein] transferase
   14-methyl-hexa-decanoyl-ACP + Coenzyme A ⇌ acyl carrier protein + fa12coa,Anteiso-C17:0 CoA Anteisoheptadecanoyl-CoA  (cytosol)
   Genes: g.25401.CDS.2421

4. 12-methyl-tetra-decanoyl-ACP[acyl-carrier-protein] transferase
   12-methyl-tetra-decanoyl-ACP + Coenzyme A ⇌ acyl carrier protein + fa4coa,Anteiso-C15:0 CoA Anteisopentadecanoyl-CoA  (cytosol)
   Genes: g.25401.CDS.2421

5. 2-methylpropionyl-CoA[acyl-carrier-protein] transferase
   acyl carrier protein + isobutyryl-CoA(4-) ⇌ 2-methylpropionyl-ACP,isobutyryl-ACP + Coenzyme A  (cytosol)
   Genes: g.25401.CDS.2421

6. 14-methyl-pentadecanoyl-ACP[acyl-carrier-protein] transferase
   14-methyl-pentadecanoyl-ACP + Coenzyme A ⇌ acyl carrier protein + fa6coa,Iso-C16:0 CoA Isohexadecanoyl-CoA  (cytosol)
   Genes: g.25401.CDS.2421

7. 15-methyl-hexa-decanoyl-ACP[acyl-carrier-protein] transferase
   15-methyl-hexa-decanoyl-ACP + Coenzyme A ⇌ acyl carrier protein + fa11coa, Iso-C17:0 CoA Isoheptadecanoyl-CoA  (cytosol)
   Genes: g.25401.CDS.2421

8. 13-methyl-tetra-decanoyl-ACP[acyl-carrier-protein] transferase
   13-methyl-tetra-decanoyl-ACP + Coenzyme A ⇌ acyl carrier protein + fa3coa,Iso-C15:0 CoA Isopentadecanoyl-CoA  (cytosol)
   Genes: g.25401.CDS.2421

9. 12-methyl-tridecanoyl-ACP[acyl-carrier-protein] transferase
   12-methyl-tridecanoyl-ACP + Coenzyme A ⇌ acyl carrier protein + fa1coa,Iso-C14:0 CoA Isotetradecanoyl-CoA  (cytosol)
   Genes: g.25401.CDS.2421

10. 3-methylbutanoyl-CoA[acyl-carrier-protein] transferase
   acyl carrier protein + Isovaleryl-CoA ⇌ 3-methylbutanoyl-ACP,isovaleryl-ACP + Coenzyme A  (cytosol)
   Genes: g.25401.CDS.2421

11. hexadecanoyl-ACP[acyl-carrier-protein] transferase
   Coenzyme A + Palmitoyl-ACP (n-C16:0ACP) ⇌ acyl carrier protein + Palmitoyl-CoA (n-C16:0CoA)  (cytosol)
   Genes: g.25401.CDS.2421

12. stearyl-ACP[acyl-carrier-protein] transferase
   Coenzyme A + Octadecanoyl-ACP (n-C18:0ACP) ⇌ acyl carrier protein + Stearoyl-CoA (n-C18:0CoA)  (cytosol)
   Genes: g.25401.CDS.2421

13. tetradecanoyl-ACP[acyl-carrier-protein] transferase
   Coenzyme A + Myristoyl-ACP (n-C14:0ACP) ⇌ acyl carrier protein + Tetradecanoyl-CoA (n-C14:0CoA)  (cytosol)
   Genes: g.25401.CDS.2421

14. myristoyl-1-acylglycerol-3-phosphate O-acyltransferase
   1-tetradecanoyl-sn-glycerol 3-phosphate + Tetradecanoyl-CoA (n-C14:0CoA) → Coenzyme A + 1,2-ditetradecanoyl-sn-glycerol 3-phosphate  (cytosol)
   Genes: g.25401.CDS.926

15. CDP-diacylglycerol synthetase (n-C14:0), EC 2.7.7.41
   CTP + proton + 1,2-ditetradecanoyl-sn-glycerol 3-phosphate → CDP-1,2-ditetradecanoylglycerol + Diphosphate  (cytosol)
   Genes: g.25401.CDS.2707

16. Phosphatidylglycerol synthase (n-C14:0)
   CDP-1,2-ditetradecanoylglycerol + Glycerol 3-phosphate → CMP + proton + Phosphatidylglycerophosphate (ditetradecanoyl, n-C14:0)  (cytosol)
   Genes: g.25401.CDS.1645

17. Phosphatidylserine syntase (n-C14:0)
   CDP-1,2-ditetradecanoylglycerol + L-serine → CMP + proton + phosphatidylserine (ditetradecanoyl, n-C14:0)  (cytosol)
   Genes: g.25401.CDS.1448

18. Phosphatidylserine decarboxylase (n-C14:0)
   proton + phosphatidylserine (ditetradecanoyl, n-C14:0) → carbon dioxide + phosphatidylethanolamine (ditetradecanoyl, n-C14:0)  (cytosol)
   Genes: g.25401.CDS.1756

19. stearoyl-1-acylglycerol-3-phosphate O-acyltransferase
   1-octadecanoyl-sn-glycerol 3-phosphate + Stearoyl-CoA (n-C18:0CoA) → Coenzyme A + 1,2-dioctadecanoyl-sn-glycerol 3-phosphate  (cytosol)
   Genes: g.25401.CDS.926

20. CDP-diacylglycerol synthetase (n-C18:0), EC 2.7.7.41
   CTP + proton + 1,2-dioctadecanoyl-sn-glycerol 3-phosphate → CDP-1,2-dioctadecanoylglycerol + Diphosphate  (cytosol)
   Genes: g.25401.CDS.2707

21. Phosphatidylglycerol synthase (n-C18:0), EC 2.7.8.5
   CDP-1,2-dioctadecanoylglycerol + Glycerol 3-phosphate → CMP + proton + Phosphatidylglycerophosphate (dioctadecanoyl, n-C18:0)  (cytosol)
   Genes: g.25401.CDS.1645

22. phosphatidylglycerol phosphate phosphatase (n-C18:0), EC 3.1.3.27
   Water + Phosphatidylglycerophosphate (dioctadecanoyl, n-C18:0) → Phosphatidylglycerol (dioctadecanoyl, n-C18:0) + hydrogenphosphate  (cytosol)
   Genes: unknown gene

23. stearoyl-cardiolipin synthase
   2 Phosphatidylglycerol (dioctadecanoyl, n-C18:0) ⇌ cardiolipin (tetraoctadecanoyl, n-C18:0) + Glycerol  (cytosol)
   Genes: g.25401.CDS.3798 or g.25401.CDS.2325

24. myristoyl-cardiolipin synthase
   2 Phosphatidylglycerol (ditetradecanoyl, n-C14:0) ⇌ cardiolipin (tetratetradecanoyl, n-C14:0) + Glycerol  (cytosol)
   Genes: g.25401.CDS.3798 or g.25401.CDS.2325

25. palmitoyl-cardiolipin synthase
   2 Phosphatidylglycerol (dihexadecanoyl, n-C16:0) ⇌ cardiolipin (tetrahexadecanoyl, n-C16:0) + Glycerol  (cytosol)
   Genes: g.25401.CDS.2325 or g.25401.CDS.3798

26. anteisopentadecanoyl-cardiolipin synthase
   2 Phosphatidylglycerol (12-methyl-tetradecanoyl, anteiso-C15) ⇌ cardiolipin (12-methyl-tetradecanoyl, anteiso-C15) + Glycerol  (cytosol)
   Genes: g.25401.CDS.2325 or g.25401.CDS.3798

27. anteisoheptadecanoyl-cardiolipin synthase
   2 Phosphatidylglycerol (14-methyl-hexadecanoyl, anteiso-C17) ⇌ cardiolipin (14-methyl-hexadecanoyl, anteiso-C17) + Glycerol  (cytosol)
   Genes: g.25401.CDS.3798 or g.25401.CDS.2325

28. isotetradecanoyl-cardiolipin synthase
   2 Phosphatidylglycerol (12-methyltridecanoyl, iso-C14) ⇌ cardiolipin (12-methyl-tridecanoyl, iso-C14) + Glycerol  (cytosol)
   Genes: g.25401.CDS.3798 or g.25401.CDS.2325

29. isopentadecanoyl-cardiolipin synthase
   2 Phosphatidylglycerol (13-methyltetradecanoyl, iso-C15) ⇌ cardiolipin (13-methyl-tetradecanoyl, iso-C15) + Glycerol  (cytosol)
   Genes: g.25401.CDS.3798 or g.25401.CDS.2325

30. isohexadecanoyl-cardiolipin synthase
   2 Phosphatidylglycerol (14-methylpentadecanoyl, iso-C16) ⇌ cardiolipin (14-methyl-pentadecanoyl, iso-C16) + Glycerol  (cytosol)
   Genes: g.25401.CDS.2325 or g.25401.CDS.3798

31. isoheptadecanoyl-cardiolipin synthase
   2 Phosphatidylglycerol (15-methyl-hexadecanoyl, iso-C17) ⇌ cardiolipin (15-methyl-hexadecanoyl, iso-C17) + Glycerol  (cytosol)
   Genes: g.25401.CDS.3798 or g.25401.CDS.2325

32. Phosphatidylserine syntase (n-C18:0), EC 2.7.8.8
   CDP-1,2-dioctadecanoylglycerol + L-serine → CMP + proton + phosphatidylserine (dioctadecanoyl, n-C18:0)  (cytosol)
   Genes: g.25401.CDS.1448

33. Phosphatidylserine decarboxylase (n-C18:0), EC 4.1.1.65
   proton + phosphatidylserine (dioctadecanoyl, n-C18:0) → carbon dioxide + phosphatidylethanolamine (dioctadecanoyl, n-C18:0)  (cytosol)
   Genes: g.25401.CDS.1756

34. palmitoyl-1-acylglycerol-3-phosphate O-acyltransferase
   1-hexadecanoyl-sn-glycerol 3-phosphate + Palmitoyl-CoA (n-C16:0CoA) → Coenzyme A + 1,2-dihexadecanoyl-sn-glycerol 3-phosphate  (cytosol)
   Genes: g.25401.CDS.926

35. CDP-diacylglycerol synthetase (n-C16:0), EC 2.7.7.41
   CTP + proton + 1,2-dihexadecanoyl-sn-glycerol 3-phosphate → CDP-1,2-dihexadecanoylglycerol + Diphosphate  (cytosol)
   Genes: g.25401.CDS.2707

36. Phosphatidylglycerol synthase (n-C16:0), EC 2.7.8.5
   CDP-1,2-dihexadecanoylglycerol + Glycerol 3-phosphate → CMP + proton + Phosphatidylglycerophosphate (dihexadecanoyl, n-C16:0)  (cytosol)
   Genes: g.25401.CDS.1645

37. Phosphatidylserine syntase (n-C16:0), EC 2.7.8.8
   CDP-1,2-dihexadecanoylglycerol + L-serine → CMP + proton + phosphatidylserine (dihexadecanoyl, n-C16:0)  (cytosol)
   Genes: g.25401.CDS.1448

38. Phosphatidylserine decarboxylase (n-C16:0), EC 4.1.1.65
   proton + phosphatidylserine (dihexadecanoyl, n-C16:0) → carbon dioxide + phosphatidylethanolamine (dihexadecanoyl, n-C16:0)  (cytosol)
   Genes: g.25401.CDS.1756

39. isotetradecanoyl-1-acylglycerol-3-phosphate O-acyltransferase
   1-isotetradecanoyl-sn-glycerol 3-phosphate (12-methyl-tridecanoyl, iso-C14) + fa1coa,Iso-C14:0 CoA Isotetradecanoyl-CoA → Coenzyme A + proton + 1,2-diisotetradecanoyl-sn-glycerol 3-phosphate (12-methyl-tridecanoyl, iso-C14)  (cytosol)
   Genes: g.25401.CDS.926

40. isotetradecanoyl-phosphatidate cytidylyltransferase
   CTP + proton + 1,2-diisotetradecanoyl-sn-glycerol 3-phosphate (12-methyl-tridecanoyl, iso-C14) → CDP-1,2-diisotetradecanoylglycerol (12-methyl-tridecanoyl, iso-C14) + Diphosphate  (cytosol)
   Genes: g.25401.CDS.2707

41. isotetradecanoyl-CDPdiacylglycerolsn-glycerol-3-phosphate 3-phosphatidyltransferase
   CDP-1,2-diisotetradecanoylglycerol (12-methyl-tridecanoyl, iso-C14) + Glycerol 3-phosphate → CMP + proton + Phosphatidylglycerophosphate (12-methyltridecanoyl, iso-C14)  (cytosol)
   Genes: g.25401.CDS.1645

42. isotetradecanoyl-CDPdiacylglycerol-serine O-phosphatidyltransferase
   CDP-1,2-diisotetradecanoylglycerol (12-methyl-tridecanoyl, iso-C14) + L-serine → CMP + proton + Phosphatidylserine (12-methyl-tridecanoyl, iso-C14)  (cytosol)
   Genes: g.25401.CDS.1448

43. isotetradecanoyl-phosphatidylserine decarboxylase
   proton + Phosphatidylserine (12-methyl-tridecanoyl, iso-C14) → carbon dioxide + Phosphatidylethanolamine (12-methyl-tridecanoyl, iso-C14)  (cytosol)
   Genes: g.25401.CDS.1756

44. isopentadecanoyl-1-acylglycerol-3-phosphate O-acyltransferase
   1-isopentadecanoyl-sn-glycerol 3-phosphate (13-methyl-tetradecanoyl, iso-C15) + fa3coa,Iso-C15:0 CoA Isopentadecanoyl-CoA → Coenzyme A + proton + 1,2-diisopentadecanoyl-sn-glycerol 3-phosphate (13-methyl-tetradecanoyl, iso-C15)  (cytosol)
   Genes: g.25401.CDS.926

45. isopentadecanoyl-phosphatidate cytidylyltransferase
   CTP + proton + 1,2-diisopentadecanoyl-sn-glycerol 3-phosphate (13-methyl-tetradecanoyl, iso-C15) → CDP-1,2-diisopentadecanoylglycerol (13-methyl-tetradecanoyl, iso-C15) + Diphosphate  (cytosol)
   Genes: g.25401.CDS.2707

46. isopentadecanoyl-CDPdiacylglycerolsn-glycerol-3-phosphate 3-phosphatidyltransferase
   CDP-1,2-diisopentadecanoylglycerol (13-methyl-tetradecanoyl, iso-C15) + Glycerol 3-phosphate → CMP + proton + Phosphatidylglycerophosphate (13-methyltetradecanoyl, iso-C15)  (cytosol)
   Genes: g.25401.CDS.1645

47. isopentadecanoyl-CDPdiacylglycerol-serine O-phosphatidyltransferase
   CDP-1,2-diisopentadecanoylglycerol (13-methyl-tetradecanoyl, iso-C15) + L-serine → CMP + proton + Phosphatidylserine (13-methyl-tetradecanoyl, iso-C15)  (cytosol)
   Genes: g.25401.CDS.1448

48. isopentadecanoyl-phosphatidylserine decarboxylase
   proton + Phosphatidylserine (13-methyl-tetradecanoyl, iso-C15) → carbon dioxide + Phosphatidylethanolamine (13-methyl-tetradecanoyl, iso-C15)  (cytosol)
   Genes: g.25401.CDS.1756

49. isoheptadecanoyl-1-acylglycerol-3-phosphate O-acyltransferase
   1-isoheptadecanoyl-sn-glycerol 3-phosphate (15-methyl-hexadecanoyl, iso-C17) + fa11coa, Iso-C17:0 CoA Isoheptadecanoyl-CoA → Coenzyme A + 1,2-diisoheptadecanoyl-sn-glycerol 3-phosphate (15-methyl-hexadecanoyl, iso-C17)  (cytosol)
   Genes: g.25401.CDS.926

50. isoheptadecanoyl-phosphatidate cytidylyltransferase
   CTP + proton + 1,2-diisoheptadecanoyl-sn-glycerol 3-phosphate (15-methyl-hexadecanoyl, iso-C17) → CDP-1,2-diisoheptadecanoylglycerol (15-methyl-hexadecanoyl, iso-C17) + Diphosphate  (cytosol)
   Genes: g.25401.CDS.2707

51. isoheptadecanoyl-CDPdiacylglycerolsn-glycerol-3-phosphate 3-phosphatidyltransferase
   CDP-1,2-diisoheptadecanoylglycerol (15-methyl-hexadecanoyl, iso-C17) + Glycerol 3-phosphate → CMP + proton + Phosphatidylglycerophosphate (15-methyl-hexadecanoyl, iso-C17)  (cytosol)
   Genes: g.25401.CDS.1645

52. isoheptadecanoyl-Phosphatidylglycerophosphate phosphohydrolase
   Water + Phosphatidylglycerophosphate (15-methyl-hexadecanoyl, iso-C17) → Phosphatidylglycerol (15-methyl-hexadecanoyl, iso-C17) + hydrogenphosphate  (cytosol)
   Genes: unknown gene

53. isoheptadecanoyl-CDPdiacylglycerol-serine O-phosphatidyltransferase
   CDP-1,2-diisoheptadecanoylglycerol (15-methyl-hexadecanoyl, iso-C17) + L-serine → CMP + proton + Phosphatidylserine (15-methyl-hexadecanoyl, iso-C17)  (cytosol)
   Genes: g.25401.CDS.1448

54. isoheptadecanoyl-phosphatidylserine decarboxylase
   proton + Phosphatidylserine (15-methyl-hexadecanoyl, iso-C17) → carbon dioxide + Phosphatidylethanolamine (15-methyl-hexadecanoyl, iso-C17)  (cytosol)
   Genes: g.25401.CDS.1756

55. isoheptadecanoyl-glycerol-3-phosphate O-acyltransferase
   Glycerol 3-phosphate + fa11coa, Iso-C17:0 CoA Isoheptadecanoyl-CoA → 1-isoheptadecanoyl-sn-glycerol 3-phosphate (15-methyl-hexadecanoyl, iso-C17) + Coenzyme A  (cytosol)
   Genes: unknown gene

56. isohexadecanoyl-1-acylglycerol-3-phosphate O-acyltransferase
   1-isohexadecanoyl-sn-glycerol 3-phosphate (14-methyl-pentadecanoyl, iso-C16) + fa6coa,Iso-C16:0 CoA Isohexadecanoyl-CoA → Coenzyme A + proton + 1,2-diisohexadecanoyl-sn-glycerol 3-phosphate (14-methyl-pentadecanoyl, iso-C16)  (cytosol)
   Genes: g.25401.CDS.926

57. isohexadecanoyl-phosphatidate cytidylyltransferase
   CTP + proton + 1,2-diisohexadecanoyl-sn-glycerol 3-phosphate (14-methyl-pentadecanoyl, iso-C16) → CDP-1,2-diisohexadecanoylglycerol (14-methyl-pentadecanoyl, iso-C16) + Diphosphate  (cytosol)
   Genes: g.25401.CDS.2707

58. isohexadecanoyl-CDPdiacylglycerolsn-glycerol-3-phosphate 3-phosphatidyltransferase
   CDP-1,2-diisohexadecanoylglycerol (14-methyl-pentadecanoyl, iso-C16) + Glycerol 3-phosphate → CMP + proton + Phosphatidylglycerophosphate (14-methylpentadecanoyl, iso-C16)  (cytosol)
   Genes: g.25401.CDS.1645

59. isohexadecanoyl-CDPdiacylglycerol-serine O-phosphatidyltransferase
   CDP-1,2-diisohexadecanoylglycerol (14-methyl-pentadecanoyl, iso-C16) + L-serine → CMP + proton + Phosphatidylserine (14-methyl-pentadecanoyl, iso-C16)  (cytosol)
   Genes: g.25401.CDS.1448

60. isohexadecanoyl-phosphatidylserine decarboxylase
   proton + Phosphatidylserine (14-methyl-pentadecanoyl, iso-C16) → carbon dioxide + Phosphatidylethanolamine (14-methyl-pentadecanoyl, iso-C16)  (cytosol)
   Genes: g.25401.CDS.1756

61. anteisopentadecanoyl-1-acylglycerol-3-phosphate O-acyltransferase
   1-anteisopentadecanoyl-sn-glycerol 3-phosphate (12-methyl-tetradecanoyl, anteiso-C15) + fa4coa,Anteiso-C15:0 CoA Anteisopentadecanoyl-CoA → Coenzyme A + proton + 1,2-dianteisopentadecanoyl-sn-glycerol 3-phosphate (12-methyl-tetradecanoyl, anteiso-C15)  (cytosol)
   Genes: g.25401.CDS.926

62. anteisopentadecanoyl-phosphatidate cytidylyltransferase
   CTP + proton + 1,2-dianteisopentadecanoyl-sn-glycerol 3-phosphate (12-methyl-tetradecanoyl, anteiso-C15) → CDP-1,2-dianteisopentadecanoylglycerol (12-methyl-tetradecanoyl, anteiso-C15) + Diphosphate  (cytosol)
   Genes: g.25401.CDS.2707

63. anteisopentadecanoyl-CDPdiacylglycerolsn-glycerol-3-phosphate 3-phosphatidyltransferase
   CDP-1,2-dianteisopentadecanoylglycerol (12-methyl-tetradecanoyl, anteiso-C15) + Glycerol 3-phosphate → CMP + proton + Phosphatidylglycerophosphate (12-methyl-tetradecanoyl, anteiso-C15)  (cytosol)
   Genes: g.25401.CDS.1645

64. anteisopentadecanoyl-CDPdiacylglycerol-serine O-phosphatidyltransferase
   CDP-1,2-dianteisopentadecanoylglycerol (12-methyl-tetradecanoyl, anteiso-C15) + L-serine → CMP + proton + Phosphatidylserine (12-methyl-tetradecanoyl, anteiso-C15)  (cytosol)
   Genes: g.25401.CDS.1448

65. anteisopentadecanoyl-phosphatidylserine decarboxylase
   proton + Phosphatidylserine (12-methyl-tetradecanoyl, anteiso-C15) → carbon dioxide + Phosphatidylethanolamine (12-methyl-tetradecanoyl, anteiso-C15)  (cytosol)
   Genes: g.25401.CDS.1756

66. anteisoheptadecanoyl-1-acylglycerol-3-phosphate O-acyltransferase
   1-anteisoheptadecanoyl-sn-glycerol 3-phosphate (14-methyl-hexadecanoyl, anteiso-C17) + fa12coa,Anteiso-C17:0 CoA Anteisoheptadecanoyl-CoA → Coenzyme A + 1,2-dianteisoheptadecanoyl-sn-glycerol 3-phosphate (14-methyl-hexadecanoyl, anteiso-C17)  (cytosol)
   Genes: g.25401.CDS.926

67. anteisoheptadecanoyl-phosphatidate cytidylyltransferase
   CTP + proton + 1,2-dianteisoheptadecanoyl-sn-glycerol 3-phosphate (14-methyl-hexadecanoyl, anteiso-C17) → CDP-1,2-dianteisoheptadecanoylglycerol (14-methyl-hexadecanoyl, anteiso-C17) + Diphosphate  (cytosol)
   Genes: g.25401.CDS.2707

68. anteisoheptadecanoyl-CDPdiacylglycerolsn-glycerol-3-phosphate 3-phosphatidyltransferase
   CDP-1,2-dianteisoheptadecanoylglycerol (14-methyl-hexadecanoyl, anteiso-C17) + Glycerol 3-phosphate → CMP + proton + Phosphatidylglycerophosphate (14-methyl-hexadecanoyl, anteiso-C17)  (cytosol)
   Genes: g.25401.CDS.1645

69. anteisoheptadecanoyl-Phosphatidylglycerophosphate phosphohydrolase
   Water + Phosphatidylglycerophosphate (14-methyl-hexadecanoyl, anteiso-C17) → Phosphatidylglycerol (14-methyl-hexadecanoyl, anteiso-C17) + hydrogenphosphate  (cytosol)
   Genes: unknown gene

70. anteisoheptadecanoyl-CDPdiacylglycerol-serine O-phosphatidyltransferase
   CDP-1,2-dianteisoheptadecanoylglycerol (14-methyl-hexadecanoyl, anteiso-C17) + L-serine → CMP + proton + Phosphatidylserine (14-methyl-hexadecanoyl, anteiso-C17)  (cytosol)
   Genes: g.25401.CDS.1448

71. anteisoheptadecanoyl-phosphatidylserine decarboxylase
   proton + Phosphatidylserine (14-methyl-hexadecanoyl, anteiso-C17) → carbon dioxide + Phosphatidylethanolamine (14-methyl-hexadecanoyl, anteiso-C17)  (cytosol)
   Genes: g.25401.CDS.1756

72. anteisoheptadecanoyl-glycerol-3-phosphate O-acyltransferase
   fa12coa,Anteiso-C17:0 CoA Anteisoheptadecanoyl-CoA + Glycerol 3-phosphate → 1-anteisoheptadecanoyl-sn-glycerol 3-phosphate (14-methyl-hexadecanoyl, anteiso-C17) + Coenzyme A  (cytosol)
   Genes: unknown gene

73. CDP-diacylglycerol synthetase (n-C12:0), EC 2.7.7.41
   CTP + proton + 1,2-didodecanoyl-sn-glycerol 3-phosphate → CDP-1,2-didodecanoylglycerol + Diphosphate  (cytosol)
   Genes: g.25401.CDS.2707

74. Phosphatidylglycerol synthase (n-C12:0), EC 2.7.8.5
   CDP-1,2-didodecanoylglycerol + Glycerol 3-phosphate → CMP + proton + Phosphatidylglycerophosphate (didodecanoyl, n-C12:0)  (cytosol)
   Genes: g.25401.CDS.1645

75. Phosphatidylserine syntase (n-C12:0), EC 2.7.8.8
   CDP-1,2-didodecanoylglycerol + L-serine → CMP + proton + phosphatidylserine (didodecanoyl, n-C12:0)  (cytosol)
   Genes: g.25401.CDS.1448

76. Phosphatidylserine decarboxylase (n-C12:0), EC 4.1.1.65
   proton + phosphatidylserine (didodecanoyl, n-C12:0) → carbon dioxide + phosphatidylethanolamine (didodecanoyl, n-C12:0)  (cytosol)
   Genes: g.25401.CDS.1756

77. 1-tetradec-7-enoyl-sn-glycerol 3-phosphate O-acyltransferase (n-C14:1), EC 2.3.1.51
   1-tetradec-7-enoyl-sn-glycerol 3-phosphate + cis-tetradec-7-enoyl-[acyl-carrier protein] (n-C14:1) → acyl carrier protein + 1,2-ditetradec-7-enoyl-sn-glycerol 3-phosphate  (cytosol)
   Genes: g.25401.CDS.926

78. CDP-diacylglycerol synthetase (n-C14:1), EC 2.7.7.41
   CTP + proton + 1,2-ditetradec-7-enoyl-sn-glycerol 3-phosphate → CDP-1,2-ditetradec-7-enoylglycerol + Diphosphate  (cytosol)
   Genes: g.25401.CDS.2707

79. Phosphatidylglycerol synthase (n-C14:1)
   CDP-1,2-ditetradec-7-enoylglycerol + Glycerol 3-phosphate → CMP + proton + Phosphatidylglycerophosphate (ditetradec-7-enoyl, n-C14:1)  (cytosol)
   Genes: g.25401.CDS.1645

80. Phosphatidylserine syntase (n-C14:1)
   CDP-1,2-ditetradec-7-enoylglycerol + L-serine → CMP + proton + phosphatidylserine (ditetradec-7-enoyl, n-C14:1)  (cytosol)
   Genes: g.25401.CDS.1448

81. Phosphatidylserine decarboxylase (n-C14:1)
   proton + phosphatidylserine (ditetradec-7-enoyl, n-C14:1) → carbon dioxide + phosphatidylethanolamine (ditetradec-7-enoyl, n-C14:1)  (cytosol)
   Genes: g.25401.CDS.1756

82. 1-hexadecanoyl-sn-glycerol 3-phosphate O-acyltransferase (n-C16:0), EC 2.3.1.51
   1-hexadecanoyl-sn-glycerol 3-phosphate + Palmitoyl-ACP (n-C16:0ACP) → acyl carrier protein + 1,2-dihexadecanoyl-sn-glycerol 3-phosphate  (cytosol)
   Genes: g.25401.CDS.926

83. 1-hexadec-7-enoyl-sn-glycerol 3-phosphate O-acyltransferase (n-C16:1), EC 2.3.1.51
   1-hexadec-9-enoyl-sn-glycerol 3-phosphate + cis-hexadec-9-enoyl-[acyl-carrier protein] (n-C16:1) → acyl carrier protein + 1,2-dihexadec-9-enoyl-sn-glycerol 3-phosphate  (cytosol)
   Genes: g.25401.CDS.926

84. CDP-diacylglycerol synthetase (n-C16:1), EC 2.7.7.41
   CTP + proton + 1,2-dihexadec-9-enoyl-sn-glycerol 3-phosphate → CDP-1,2-dihexadec-9-enoylglycerol + Diphosphate  (cytosol)
   Genes: g.25401.CDS.2707

85. Phosphatidylglycerol synthase (n-C16:1), EC 2.7.8.5
   CDP-1,2-dihexadec-9-enoylglycerol + Glycerol 3-phosphate → CMP + proton + Phosphatidylglycerophosphate (dihexadec-9-enoyl, n-C16:1)  (cytosol)
   Genes: g.25401.CDS.1645

86. Phosphatidylserine syntase (n-C16:1), EC 2.7.8.8
   CDP-1,2-dihexadec-9-enoylglycerol + L-serine → CMP + proton + phosphatidylserine (dihexadec-9-enoyl, n-C16:1)  (cytosol)
   Genes: g.25401.CDS.1448

87. Phosphatidylserine decarboxylase (n-C16:1), EC 4.1.1.65
   proton + phosphatidylserine (dihexadec-9-enoyl, n-C16:1) → carbon dioxide + phosphatidylethanolamine (dihexadec-9enoyl, n-C16:1)  (cytosol)
   Genes: g.25401.CDS.1756

88. 1-octadec-7-enoyl-sn-glycerol 3-phosphate O-acyltransferase (n-C18:1), EC 2.3.1.51
   1-octadec-11-enoyl-sn-glycerol 3-phosphate + cis-octadec-11-enoyl-[acyl-carrier protein] (n-C18:1) → acyl carrier protein + 1,2-dioctadec-11-enoyl-sn-glycerol 3-phosphate  (cytosol)
   Genes: g.25401.CDS.926

89. CDP-diacylglycerol synthetase (n-C18:1), EC 2.7.7.41
   CTP + proton + 1,2-dioctadec-11-enoyl-sn-glycerol 3-phosphate → CDP-1,2-dioctadec-11-enoylglycerol + Diphosphate  (cytosol)
   Genes: g.25401.CDS.2707

90. Phosphatidylglycerol synthase (n-C18:1), EC 2.7.8.5
   CDP-1,2-dioctadec-11-enoylglycerol + Glycerol 3-phosphate → CMP + proton + Phosphatidylglycerophosphate (dioctadec-11-enoyl, n-C18:1)  (cytosol)
   Genes: g.25401.CDS.1645

91. Phosphatidylserine syntase (n-C18:1), EC 2.7.8.8
   CDP-1,2-dioctadec-11-enoylglycerol + L-serine → CMP + proton + phosphatidylserine (dioctadec-11-enoyl, n-C18:1)  (cytosol)
   Genes: g.25401.CDS.1448

92. Phosphatidylserine decarboxylase (n-C18:1), EC 4.1.1.65
   proton + phosphatidylserine (dioctadec-11-enoyl, n-C18:1) → carbon dioxide + phosphatidylethanolamine (dioctadec-11-enoyl, n-C18:1)  (cytosol)
   Genes: g.25401.CDS.1756

93. glycerol-3-phosphate acyltransferase (C14:0), EC 2.3.1.15
   Glycerol 3-phosphate + Myristoyl-ACP (n-C14:0ACP) → 1-tetradecanoyl-sn-glycerol 3-phosphate + acyl carrier protein  (cytosol)

94. 1-tetradecanoyl-sn-glycerol 3-phosphate O-acyltransferase (n-C14:0), EC 2.3.1.51
   1-tetradecanoyl-sn-glycerol 3-phosphate + Myristoyl-ACP (n-C14:0ACP) → acyl carrier protein + 1,2-ditetradecanoyl-sn-glycerol 3-phosphate  (cytosol)
   Genes: g.25401.CDS.926

95. glycerol-3-phosphate acyltransferase (C18:0), EC 2.3.1.15
   Glycerol 3-phosphate + Octadecanoyl-ACP (n-C18:0ACP) → 1-octadecanoyl-sn-glycerol 3-phosphate + acyl carrier protein  (cytosol)

96. 1-octadecanoyl-sn-glycerol 3-phosphate O-acyltransferase (n-C18:0), EC 2.3.1.51
   1-octadecanoyl-sn-glycerol 3-phosphate + Octadecanoyl-ACP (n-C18:0ACP) → acyl carrier protein + 1,2-dioctadecanoyl-sn-glycerol 3-phosphate  (cytosol)
   Genes: g.25401.CDS.926

97. Glycerol-3-Phosphate Dehydrogenase (NAD), EC 1.1.1.8, 1.1.1.94
   Glycerol 3-phosphate + Nicotinamide adenine dinucleotide ⇌ Dihydroxyacetone phosphate + proton + Nicotinamide adenine dinucleotide - reduced  (cytosol)
   Genes: g.25401.CDS.2124 or g.25401.CDS.2124

98. Alkaline Phosphatase, EC 3.1.3, 3.1.3.1, 3.1.3.2
   Dihydroxyacetone phosphate + Water → glycerone + hydrogenphosphate  (cytosol)
   Genes: g.25401.CDS.238 or g.25401.CDS.408

99. glycerol-3-phosphate dehydrogenase (NADP), EC 1.1.1.94
   Glycerol 3-phosphate + Nicotinamide adenine dinucleotide phosphate ⇌ Dihydroxyacetone phosphate + proton + Nicotinamide adenine dinucleotide phosphate - reduced  (cytosol)
   Genes: g.25401.CDS.2124 or g.25401.CDS.2124

100. Phosphoethanolamine Cytidyltransferase, EC 2.7.7.14
   CTP + O-phosphonatoethanaminium(1-) + proton → CDP-ethanolamine(1-) + Diphosphate  (cytosol)
   Genes: g.25401.CDS.2852

Genes: g.25401.CDS.2421, g.25401.CDS.926, g.25401.CDS.238, g.25401.CDS.408, g.25401.CDS.3798, g.25401.CDS.2325, g.25401.CDS.2707, g.25401.CDS.2124, g.25401.CDS.2852, g.25401.CDS.1645, g.25401.CDS.1756, g.25401.CDS.1448

Subsystem: Glycerophospholipid metabolism